# Sphingolipid metabolism - Pseudomonas aeruginosa LES431
KEGG pathway pael00600
Organism: Pseudomonas aeruginosa LES431 (Prokaryotes > Bacteria > other Gammaproteobacteria > Pseudomonas)
The steps and any description are KEGG's general ones. This genome's genes are matched to them by orthology.
Class: Metabolism > Lipid metabolism

## Reactions
  N-Acylsphingosine => Sphingosine. N-Acylsphingosine + H2O <=> Fatty acid + Sphingosine (R01494, EC 3.5.1.23). Catalysed by neutral ceramidase: T223_22855.
  Dihydroceramide => Sphinganine. Dihydroceramide + H2O <=> Fatty acid + Sphinganine (R06518, EC 3.5.1.23). Catalysed by neutral ceramidase: T223_22855.
  Phytoceramide => Phytosphingosine. Phytoceramide + H2O <=> Fatty acid + Phytosphingosine (R06528, EC 3.5.1.23). Catalysed by neutral ceramidase: T223_22855.
  Sulfatide => Galactosylceramide. Sulfatide + H2O <=> Galactosylceramide + Sulfate (R04856, EC 3.1.6.1). Catalysed by arylsulfatase: T223_00925.
